One subsystem of SRR9222483.asm1 (Gibbons-Lab/2021_microbiome_course_data), a genome-scale metabolic model of an organism or community that the file does not name: 6 reactions and 3 genes.
The model file names no subsystems; reactions are grouped by the subsystem or pathway that their identifiers have in BiGG, VMH, KEGG or MetaCyc, so a group may be only a fragment of its pathway.

reaction | equation | compartment | EC | gene rule | PMID
Adenosylcobinamide-phosphate synthase | Adenosyl-cobyric acid + 1-Aminopropan-2-ol + ATP -> Adenosyl cobinamide + ADP + H+ + Phosphate | cytosol | 6.3.1.10 | k141_143_72 | -
Adenosylcobinamide-phosphate synthase | Adenosyl-cobyric acid + D-1-Aminopropan-2-ol O-phosphate + ATP -> Adenosyl cobinamide phosphate + ADP + H+ + Phosphate | cytosol | 6.3.1.10 | k141_143_72 | -
Hydroxymethylpyrimidine kinase (CTP) | 4-Amino-5-hydroxymethyl-2-methylpyrimidine + CTP -> 4-Amino-2-methyl-5-phosphomethylpyrimidine + CDP + H+ | cytosol | - | k141_130_51 | -
Hydroxymethylpyrimidine kinase (UTP) | 4-Amino-5-hydroxymethyl-2-methylpyrimidine + UTP -> 4-Amino-2-methyl-5-phosphomethylpyrimidine + H+ + UDP | cytosol | - | k141_130_51 | -
Hydroxymethylpyrimidine kinase (GTP) | 4-Amino-5-hydroxymethyl-2-methylpyrimidine + GTP -> 4-Amino-2-methyl-5-phosphomethylpyrimidine + GDP + H+ | cytosol | - | k141_130_51 | -
Phosphopantothenate-cysteine ligase | D-4'-Phosphopantothenate + CTP + L-Cysteine -> N-((R)-4-Phosphopantothenoyl)-L-cysteine + CDP + H+ + Phosphate | cytosol | 6.3.2.5 | k141_203_45 | -

Subsystem: Vitamins and Cofactor Biosynthesis